Ehrlichia_ruminantium_str._Gardel_SEED_model (yw595/SEED): Reactions with no subsystem (part 1 of 2)
Organism: Ehrlichia ruminantium str. Gardel
396 reactions and 105 genes.

- UDP + trdrd => H2O + dUDP + trdox in the cytosol. 2'-Deoxyuridine 5'-diphosphate:oxidized-thioredoxin (EC 1.17.4.1), encoded by (peg.310) or (peg.530).
- ATP + dUMP <=> ADP + dUDP in the cytosol. ATP:dTMP phosphotransferase (EC 2.7.4.4), encoded by (peg.743) or (peg.746).
- NAD + TTP <=> NADP + dTDP in the cytosol. NAD kinase (dTTP) (EC 2.7.1.23), encoded by peg.797.
- dTDP-rhamnose + kdo-phospho-heptosyl-phospho-heptosyl-heptosyl-kdo2-lipidA <=> dTDP + inner core oligosaccharide lipid A in the cytosol. rhamnosyltransferase I (LPS core biosynthesis), encoded by INITIALGAPFILLING.
- UDP-glucose + inner core oligosaccharide lipid A <=> UDP + glucosyl-inner core oligosaccharide lipid A in the cytosol. glucosyltransferase I (LPS core synthesis) (EC 2.4.1.-), encoded by INITIALGAPFILLING.
- UDP-glucose + glucosyl-inner core oligosaccharide lipid A <=> UDP + galactosyl-glucosyl-inner core oligosaccharide lipid A in the cytosol. galactosyltransferase I (LPS core synthesis) (EC 2.4.1.-), encoded by INITIALGAPFILLING.
- UDP-glucose + galactosyl-glucosyl-inner core oligosaccharide lipid A <=> UDP + glucosyl-galactosyl-glucosyl-inner core oligosaccharide lipid A in the cytosol. glucosyltransferase II (LPS core synthesis) (EC 2.4.1.-), encoded by INITIALGAPFILLING.
- UDP-glucose + glucosyl-galactosyl-glucosyl-inner core oligosaccharide lipid A <=> UDP + glucosyl-glucosyl-galactosyl-glucosyl-inner core oligosaccharide lipid A in the cytosol. glucosyltransferase III (LPS core synthesis) (EC 2.4.1.-), encoded by INITIALGAPFILLING.
- ADP-L-glycero-D-manno-heptose + glucosyl-glucosyl-galactosyl-glucosyl-inner core oligosaccharide lipid A <=> ADP + core oligosaccharide lipid A in the cytosol. heptosyltransferase IV (LPS core synthesis) (EC 2.4.1.56), encoded by INITIALGAPFILLING.
- 34.7965 H2O + 40.1701 ATP + 0.00608235 NAD + 0.00608235 NADP + 0.00608235 CoA + 0.00608235 FAD + 0.00608235 Pyridoxal phosphate + 0.00608235 S-Adenosyl-L-methionine + 0.256013 L-Glutamate + 0.00608235 Mn2+ + 0.595803 Glycine + 0.00608235 Zn2+ + 0.500058 L-Alanine + 0.209101 GTP + 0.333546 L-Lysine + 0.234679 L-Aspartate + 0.00608235 Sulfate + 0.288275 L-Arginine + 0.129877 CTP + 0.256013 L-Glutamine + 0.209702 L-Serine + 0.00608235 Cu2+ + 0.149341 L-Methionine + 0.140267 UTP + 0.00608235 Ca2+ + 0.0551573 L-Tryptophan + 0.180562 L-Phenylalanine + 0.134251 L-Tyrosine + 0.0889802 L-Cysteine + 0.00608235 Cl- + 0.438657 L-Leucine + 0.0170329 dATP + 0.0926226 L-Histidine + 0.215426 L-Proline + 0.234679 L-Asparagine + 0.00608235 Co2+ + 0.411598 L-Valine + 0.246647 L-Threonine + 0.00608235 K+ + 0.00608235 Riboflavin + 0.00646484 dGTP + 0.00608235 Mg_Mg + 0.282551 L-Isoleucine + 0.00646484 dCTP + 0.0170329 TTP + 0.0290879 Bactoprenyl diphosphate + 0.00608235 Fe2+ + 0.00608235 fe3 + 0.00608235 ACP + 0.00608235 2-Demethylmenaquinone 8 + 0.0290879 core oligosaccharide lipid A + 0.00608235 Menaquinone 8 + 0.020852 phosphatidylethanolamine dioctadecanoyl + 0.020852 Phosphatidylglycerol dioctadecanoyl + 0.0290879 Peptidoglycan polymer (n subunits) + 0.020852 Diisoheptadecanoylphosphatidylethanolamine + 0.020852 Dianteisoheptadecanoylphosphatidylethanolamine + 0.020852 Diisoheptadecanoylphosphatidylglycerol + 0.020852 Dianteisoheptadecanoylphosphatidylglycerol + Protein biosynthesis + DNA replication + RNA transcription => 40 ADP + 39.9939 Phosphate + 0.602387 PPi + 40 H+ + Biomass + 0.00608235 apo-ACP + 0.0290879 Peptidoglycan polymer (n-1 subunits) in the cytosol. Biomass, encoded by UNIVERSAL.
- CoA + apo-ACP <=> Adenosine 3-5-bisphosphate + ACP in the cytosol. CoA:apo-[acyl-carrier-protein] pantetheinephosphotransferase (EC 2.7.8.-, 2.7.8.7), encoded by AUTOCOMPLETION.
- H2O + Adenosine 3-5-bisphosphate => Phosphate + AMP + H+ in the cytosol. Adenosine 3',5'-bisphosphate 3'(2')-phosphohydrolase (EC 3.1.3.7), encoded by AUTOCOMPLETION.
- CoA + 14-methyl-pentadecanoyl-ACP <=> fa6coa + ACP in the cytosol. 14-methyl-pentadecanoyl-ACP:[acyl-carrier-protein] transferase (EC 2.3.1.0), encoded by peg.795.
- Glycerol-3-phosphate + fa6coa => CoA + 1-isohexadecanoyl-sn-glycerol 3-phosphate in the cytosol. isohexadecanoyl-glycerol-3-phosphate O-acyltransferase (EC 2.3.1.15), encoded by peg.360 and peg.86.
- Isobutyryl-CoA + ACP <=> CoA + isobutyryl-ACP in the cytosol. 2-methylpropionyl-CoA:[acyl-carrier-protein] transferase (EC 2.3.1.0), encoded by peg.795.
- H+ + Malonyl-acyl-carrierprotein- + isobutyryl-ACP => CO2 + ACP + 4-methyl-3-oxo-pentanoyl-ACP in the cytosol. 2-methylpropionyl-ACP:malonyl-[acyl-carrier-protein] C-acyltransferase (decarboxylating) (EC 2.3.1.0), encoded by peg.359 and peg.53.
- CoA + 12-methyl-tridecanoyl-ACP <=> fa1coa + ACP in the cytosol. 12-methyl-tridecanoyl-ACP:[acyl-carrier-protein] transferase (EC 2.3.1.0), encoded by peg.795.
- Glycerol-3-phosphate + fa1coa => CoA + 1-isotetradecanoyl-sn-glycerol 3-phosphate in the cytosol. isotetradecanoyl-glycerol-3-phosphate O-acyltransferase (EC 2.3.1.15), encoded by peg.360 and peg.86.
- CoA + Myristoyl-ACP <=> Myristoyl-CoA + ACP in the cytosol. tetradecanoyl-ACP:[acyl-carrier-protein] transferase (EC 2.3.1.1), encoded by peg.795.
- Glycerol-3-phosphate + Myristoyl-CoA => CoA + 1-tetradecanoyl-sn-glycerol 3-phosphate in the cytosol. myristoyl-glycerol-3-phosphate O-acyltransferase (EC 2.3.1.15), encoded by peg.360 and peg.86.
- 2-Methylbutyryl-CoA + ACP <=> CoA + 2-methylbutyryl-ACP in the cytosol. 2-methylbutanoyl-CoA:[acyl-carrier-protein] transferase (EC 2.3.1.0), encoded by peg.795.
- H+ + Malonyl-acyl-carrierprotein- + 2-methylbutyryl-ACP => CO2 + ACP + 4-methyl-3-oxo-hexanoyl-ACP in the cytosol. 4-methyl-3-oxo-hexanoyl-ACP:malonyl-[acyl-carrier-protein] C-acyltransferase (decarboxylating) (EC 2.3.1.0), encoded by peg.359 and peg.53.
- Isovaleryl-CoA + ACP <=> CoA + isovaleryl-ACP in the cytosol. 3-methylbutanoyl-CoA:[acyl-carrier-protein] transferase (EC 2.3.1.0), encoded by peg.795.
- H+ + Malonyl-acyl-carrierprotein- + isovaleryl-ACP => CO2 + ACP + 5-methyl-3-oxo-hexanoyl-ACP in the cytosol. 3-methylbutanoyl-ACP:malonyl-[acyl-carrier-protein] C-acyltransferase (decarboxylating) (EC 2.3.1.0), encoded by peg.359 and peg.53.
- CoA + hexadecanoyl-acp <=> Palmitoyl-CoA + ACP in the cytosol. hexadecanoyl-ACP:[acyl-carrier-protein] transferase (EC 2.3.1.2), encoded by peg.795.
- Glycerol-3-phosphate + Palmitoyl-CoA => CoA + 1-hexadecanoyl-sn-glycerol 3-phosphate in the cytosol. palmitoyl-glycerol-3-phosphate O-acyltransferase (EC 2.3.1.15), encoded by peg.360 and peg.86.
- CoA + 13-methyl-tetra-decanoyl-ACP <=> fa3coa + ACP in the cytosol. 13-methyl-tetra-decanoyl-ACP:[acyl-carrier-protein] transferase (EC 2.3.1.0), encoded by peg.795.
- Glycerol-3-phosphate + fa3coa => CoA + 1-isopentadecanoyl-sn-glycerol 3-phosphate in the cytosol. isopentadecanoyl-glycerol-3-phosphate O-acyltransferase (EC 2.3.1.15), encoded by peg.360 and peg.86.
- CoA + 14-methyl-hexa-decanoyl-ACP <=> fa12coa + ACP in the cytosol. 14-methyl-hexa-decanoyl-ACP:[acyl-carrier-protein] transferase (EC 2.3.1.0), encoded by peg.795.
- Glycerol-3-phosphate + fa12coa => CoA + 1-anteisoheptadecanoyl-sn-glycerol 3-phosphate in the cytosol. anteisoheptadecanoyl-glycerol-3-phosphate O-acyltransferase (EC 2.3.1.15), encoded by peg.360 and peg.86.
- fa12coa + 1-anteisoheptadecanoyl-sn-glycerol 3-phosphate => CoA + 1,2-dianteisoheptadecanoyl-sn-glycerol 3-phosphate in the cytosol. anteisoheptadecanoyl-1-acylglycerol-3-phosphate O-acyltransferase (EC 2.3.1.51), encoded by INITIALGAPFILLING.
- CTP + 1,2-dianteisoheptadecanoyl-sn-glycerol 3-phosphate <=> PPi + CDP-1,2-dianteisoheptadecanoylglycerol in the cytosol. anteisoheptadecanoyl-phosphatidate cytidylyltransferase (EC 2.7.7.41), encoded by peg.744.
- L-Serine + CDP-1,2-dianteisoheptadecanoylglycerol => CMP + H+ + Dianteisoheptadecanoylphosphatidylserine in the cytosol. anteisoheptadecanoyl-CDPdiacylglycerol-serine O-phosphatidyltransferase (EC 2.7.8.8), encoded by peg.517.
- 2 H+ + Dianteisoheptadecanoylphosphatidylserine <=> CO2 + Dianteisoheptadecanoylphosphatidylethanolamine in the cytosol. anteisoheptadecanoyl-phosphatidylserine decarboxylase (EC 4.1.1.65), encoded by peg.518.
- Glycerol-3-phosphate + CDP-1,2-dianteisoheptadecanoylglycerol <=> CMP + Dianteisoheptadecanoylphosphatidylglycerophosphate in the cytosol. anteisoheptadecanoyl-CDPdiacylglycerol:sn-glycerol-3-phosphate 3-phosphatidyltransferase (EC 2.7.8.5), encoded by peg.282.
- H2O + Dianteisoheptadecanoylphosphatidylglycerophosphate => Phosphate + H+ + Dianteisoheptadecanoylphosphatidylglycerol in the cytosol. anteisoheptadecanoyl-Phosphatidylglycerophosphate phosphohydrolase (EC 3.1.3.27), encoded by peg.34.
- CoA + 12-methyl-tetra-decanoyl-ACP <=> fa4coa + ACP in the cytosol. 12-methyl-tetra-decanoyl-ACP:[acyl-carrier-protein] transferase (EC 2.3.1.0), encoded by peg.795.
- Glycerol-3-phosphate + fa4coa => CoA + 1-anteisopentadecanoyl-sn-glycerol 3-phosphate in the cytosol. anteisopentadecanoyl-glycerol-3-phosphate O-acyltransferase (EC 2.3.1.15), encoded by peg.360 and peg.86.
- CoA + 15-methyl-hexa-decanoyl-ACP <=> fa11coa + ACP in the cytosol. 15-methyl-hexa-decanoyl-ACP:[acyl-carrier-protein] transferase (EC 2.3.1.0), encoded by peg.795.
- Glycerol-3-phosphate + fa11coa => CoA + 1-isoheptadecanoyl-sn-glycerol 3-phosphate in the cytosol. isoheptadecanoyl-glycerol-3-phosphate O-acyltransferase (EC 2.3.1.15), encoded by peg.360 and peg.86.
- fa11coa + 1-isoheptadecanoyl-sn-glycerol 3-phosphate => CoA + 1,2-diisoheptadecanoyl-sn-glycerol 3-phosphate in the cytosol. isoheptadecanoyl-1-acylglycerol-3-phosphate O-acyltransferase (EC 2.3.1.51), encoded by INITIALGAPFILLING.
- CTP + 1,2-diisoheptadecanoyl-sn-glycerol 3-phosphate <=> PPi + CDP-1,2-diisoheptadecanoylglycerol in the cytosol. isoheptadecanoyl-phosphatidate cytidylyltransferase (EC 2.7.7.41), encoded by peg.744.
- L-Serine + CDP-1,2-diisoheptadecanoylglycerol => CMP + H+ + Diisoheptadecanoylphosphatidylserine in the cytosol. isoheptadecanoyl-CDPdiacylglycerol-serine O-phosphatidyltransferase (EC 2.7.8.8), encoded by peg.517.
- 2 H+ + Diisoheptadecanoylphosphatidylserine <=> CO2 + Diisoheptadecanoylphosphatidylethanolamine in the cytosol. isoheptadecanoyl-phosphatidylserine decarboxylase (EC 4.1.1.65), encoded by peg.518.
- Glycerol-3-phosphate + CDP-1,2-diisoheptadecanoylglycerol <=> CMP + Diisoheptadecanoylphosphatidylglycerophosphate in the cytosol. isoheptadecanoyl-CDPdiacylglycerol:sn-glycerol-3-phosphate 3-phosphatidyltransferase (EC 2.7.8.5), encoded by peg.282.
- H2O + Diisoheptadecanoylphosphatidylglycerophosphate => Phosphate + H+ + Diisoheptadecanoylphosphatidylglycerol in the cytosol. isoheptadecanoyl-Phosphatidylglycerophosphate phosphohydrolase (EC 3.1.3.27), encoded by peg.34.
- CoA + Octodecanoyl-ACP <=> strcoa + ACP in the cytosol. stearyl-ACP:[acyl-carrier-protein] transferase (EC 2.3.1.3), encoded by peg.795.
- Glycerol-3-phosphate + strcoa => CoA + 1-octadecanoyl-sn-glycerol 3-phosphate in the cytosol. stearoyl-glycerol-3-phosphate O-acyltransferase (EC 2.3.1.15), encoded by peg.360 and peg.86.
- strcoa + 1-octadecanoyl-sn-glycerol 3-phosphate => CoA + 1,2-dioctadecanoyl-sn-glycerol 3-phosphate in the cytosol. stearoyl-1-acylglycerol-3-phosphate O-acyltransferase (EC 2.3.1.51), encoded by AUTOCOMPLETION.
- CTP + 1,2-dioctadecanoyl-sn-glycerol 3-phosphate <=> PPi + CDP-1,2-dioctadecanoylglycerol in the cytosol. CDP-diacylglycerol synthetase (n-C18:0) (EC 2.7.7.41), encoded by peg.744.
- L-Serine + CDP-1,2-dioctadecanoylglycerol => CMP + H+ + phosphatidylserine dioctadecanoyl in the cytosol. Phosphatidylserine syntase (n-C18:0) (EC 2.7.8.8), encoded by peg.517.
- 2 H+ + phosphatidylserine dioctadecanoyl <=> CO2 + phosphatidylethanolamine dioctadecanoyl in the cytosol. Phosphatidylserine decarboxylase (n-C18:0) (EC 4.1.1.65), encoded by peg.518.
- Glycerol-3-phosphate + CDP-1,2-dioctadecanoylglycerol <=> CMP + Phosphatidylglycerophosphate dioctadecanoyl in the cytosol. Phosphatidylglycerol synthase (n-C18:0) (EC 2.7.8.5), encoded by peg.282.
- H2O + Phosphatidylglycerophosphate dioctadecanoyl => Phosphate + H+ + Phosphatidylglycerol dioctadecanoyl in the cytosol. phosphatidylglycerol phosphate phosphatase (n-C18:0) (EC 3.1.3.27), encoded by peg.34.
- NADPH + H+ + 5-methyl-3-oxo-hexanoyl-ACP <=> NADP + 5-methyl-3-hydroxy-hexanoyl-ACP in the cytosol. 5-methyl-3-oxo-hexanoyl-ACP:NADP+ oxidoreductase (EC 1.1.1.0), encoded by peg.666.
- 5-methyl-3-hydroxy-hexanoyl-ACP <=> H2O + 5-methyl-trans-hex-2-enoyl-ACP in the cytosol. 5-methyl-3-hydroxy-hexanoyl-ACP hydro-lyase (EC 4.2.1.0), encoded by peg.280.
- NADH + H+ + 5-methyl-trans-hex-2-enoyl-ACP => NAD + 5-methyl-hexanoyl-ACP in the cytosol. 5-methyl-trans-hex-2-enoyl-ACP:NAD+ oxidoreductase (A-specific) (EC 1.3.1.0), encoded by peg.407.
- H+ + Malonyl-acyl-carrierprotein- + 5-methyl-hexanoyl-ACP => CO2 + ACP + 7-methyl-3-oxo-octanoyl-ACP in the cytosol. 5-methyl-hexanoyl-ACP:malonyl-[acyl-carrier-protein] C-acyltransferase (decarboxylating) (EC 2.3.1.0), encoded by peg.359 and peg.53.
- NADPH + H+ + 7-methyl-3-oxo-octanoyl-ACP <=> NADP + 7-methyl-3-hydroxy-octanoyl-ACP in the cytosol. 7-methyl-3-oxo-octanoyl-ACP:NADP+ oxidoreductase (EC 1.1.1.0), encoded by peg.666.
- 7-methyl-3-hydroxy-octanoyl-ACP <=> H2O + 7-methyl-trans-oct-2-enoyl-ACP in the cytosol. 7-methyl-3-hydroxy-octanoyl-ACP hydro-lyase (EC 4.2.1.0), encoded by peg.280.
- NADH + H+ + 7-methyl-trans-oct-2-enoyl-ACP => NAD + 7-methyl-octanoyl-ACP in the cytosol. 7-methyl-trans-oct-2-enoyl-ACP:NAD+ oxidoreductase (A-specific) (EC 1.3.1.0), encoded by peg.407.
- H+ + Malonyl-acyl-carrierprotein- + 7-methyl-octanoyl-ACP => CO2 + ACP + 9-methyl-3-oxo-decanoyl-ACP in the cytosol. 7-methyl-octanoyl-ACP:malonyl-[acyl-carrier-protein] C-acyltransferase (decarboxylating) (EC 2.3.1.0), encoded by peg.359 and peg.53.
- NADPH + H+ + 9-methyl-3-oxo-decanoyl-ACP <=> NADP + 9-methyl-3-hydroxy-decanoyl-ACP in the cytosol. 9-methyl-3-oxo-decanoyl-ACP:NADP+ oxidoreductase (EC 1.1.1.0), encoded by peg.666.
- 9-methyl-3-hydroxy-decanoyl-ACP <=> H2O + 9-methyl-trans-dec-2-enoyl-ACP in the cytosol. 9-methyl-3-hydroxy-decanoyl-ACP hydro-lyase (EC 4.2.1.0), encoded by peg.280.
- NADH + H+ + 9-methyl-trans-dec-2-enoyl-ACP => NAD + 9-methyl-decanoyl-ACP in the cytosol. 9-methyl-trans-dec-2-enoyl-ACP:NAD+ oxidoreductase (A-specific) (EC 1.3.1.0), encoded by peg.407.
- H+ + Malonyl-acyl-carrierprotein- + 9-methyl-decanoyl-ACP => CO2 + ACP + 11-methyl-3-oxo-dodecanoyl-ACP in the cytosol. 9-methyl-decanoyl-ACP:malonyl-[acyl-carrier-protein] C-acyltransferase (decarboxylating) (EC 2.3.1.0), encoded by peg.359 and peg.53.
- NADPH + H+ + 11-methyl-3-oxo-dodecanoyl-ACP <=> NADP + 11-methyl-3-hydroxy-dodecanoyl-ACP in the cytosol. 11-methyl-3-oxo-dodecanoyl-ACP:NADP+ oxidoreductase (EC 1.1.1.0), encoded by peg.666.
- 11-methyl-3-hydroxy-dodecanoyl-ACP <=> H2O + 11-methyl-trans-dodec-2-enoyl-ACP in the cytosol. 11-methyl-3-hydroxy-dodecanoyl-ACP hydro-lyase (EC 4.2.1.0), encoded by peg.280.
- NADH + H+ + 11-methyl-trans-dodec-2-enoyl-ACP => NAD + 11-methyl-dodecanoyl-ACP in the cytosol. 11-methyl-trans-dodec-2-enoyl-ACP:NAD+ oxidoreductase (A-specific) (EC 1.3.1.0), encoded by peg.407.
- H+ + Malonyl-acyl-carrierprotein- + 11-methyl-dodecanoyl-ACP => CO2 + ACP + 13-methyl-3-oxo-tetra-decanoyl-ACP in the cytosol. 11-methyl-dodecanoyl-ACP:malonyl-[acyl-carrier-protein] C-acyltransferase (decarboxylating) (EC 2.3.1.0), encoded by peg.359 and peg.53.
- NADPH + H+ + 13-methyl-3-oxo-tetra-decanoyl-ACP <=> NADP + 13-methyl-3-hydroxy-tetra-decanoyl-ACP in the cytosol. 13-methyl-3-oxo-tetra-decanoyl-ACP:NADP+ oxidoreductase (EC 1.1.1.0), encoded by peg.666.
- 13-methyl-3-hydroxy-tetra-decanoyl-ACP <=> H2O + 13-methyl-trans-tetra-dec-2-enoyl-ACP in the cytosol. 13-methyl-3-hydroxy-tetra-decanoyl-ACP hydro-lyase (EC 4.2.1.0), encoded by peg.280.
- NADH + H+ + 13-methyl-trans-tetra-dec-2-enoyl-ACP => NAD + 13-methyl-tetra-decanoyl-ACP in the cytosol. 13-methyl-trans-tetra-dec-2-enoyl-ACP:NAD+ oxidoreductase (A-specific) (EC 1.3.1.0), encoded by peg.407.
- H+ + Malonyl-acyl-carrierprotein- + 13-methyl-tetra-decanoyl-ACP => CO2 + ACP + 15-methyl-3-oxo-hexa-decanoyl-ACP in the cytosol. 13-methyl-tetra-decanoyl-ACP:malonyl-[acyl-carrier-protein] C-acyltransferase (decarboxylating) (EC 2.3.1.0), encoded by peg.359 and peg.53.
- NADPH + H+ + 15-methyl-3-oxo-hexa-decanoyl-ACP <=> NADP + 15-methyl-3-hydroxy-hexa-decanoyl-ACP in the cytosol. 15-methyl-3-oxo-hexa-decanoyl-ACP:NADP+ oxidoreductase (EC 1.1.1.0), encoded by peg.666.
- 15-methyl-3-hydroxy-hexa-decanoyl-ACP <=> H2O + 15-methyl-trans-hexa-dec-2-enoyl-ACP in the cytosol. 15-methyl-3-hydroxy-hexa-decanoyl-ACP hydro-lyase (EC 4.2.1.0), encoded by peg.280.
- NADH + H+ + 15-methyl-trans-hexa-dec-2-enoyl-ACP => NAD + 15-methyl-hexa-decanoyl-ACP in the cytosol. 15-methyl-trans-hexa-dec-2-enoyl-ACP:NAD+ oxidoreductase (A-specific) (EC 1.3.1.0), encoded by peg.407.
- NADPH + H+ + 4-methyl-3-oxo-hexanoyl-ACP <=> NADP + 4-methyl-3-hydroxy-hexanoyl-ACP in the cytosol. 4-methyl-3-oxo-hexanoyl-ACP:NADP+ oxidoreductase (EC 1.1.1.0), encoded by peg.666.
- 4-methyl-3-hydroxy-hexanoyl-ACP <=> H2O + 4-methyl-trans-hex-2-enoyl-ACP in the cytosol. 4-methyl-3-hydroxy-hexanoyl-ACP hydro-lyase (EC 4.2.1.0), encoded by peg.280.
- NADH + H+ + 4-methyl-trans-hex-2-enoyl-ACP => NAD + 4-methyl-hexanoyl-ACP in the cytosol. 4-methyl-trans-hex-2-enoyl-ACP:NAD+ oxidoreductase (A-specific) (EC 1.3.1.0), encoded by peg.407.
- H+ + Malonyl-acyl-carrierprotein- + 4-methyl-hexanoyl-ACP => CO2 + ACP + 6-methyl-3-oxo-octanoyl-ACP in the cytosol. 4-methyl-hexanoyl-ACP:malonyl-[acyl-carrier-protein] C-acyltransferase (decarboxylating) (EC 2.3.1.0), encoded by peg.359 and peg.53.
- NADPH + H+ + 6-methyl-3-oxo-octanoyl-ACP <=> NADP + 6-methyl-3-hydroxy-octanoyl-ACP in the cytosol. 6-methyl-3-oxo-octanoyl-ACP:NADP+ oxidoreductase (EC 1.1.1.0), encoded by peg.666.
- 6-methyl-3-hydroxy-octanoyl-ACP <=> H2O + 6-methyl-trans-oct-2-enoyl-ACP in the cytosol. 6-methyl-3-hydroxy-octanoyl-ACP hydro-lyase (EC 4.2.1.0), encoded by peg.280.
- NADH + H+ + 6-methyl-trans-oct-2-enoyl-ACP => NAD + 6-methyl-octanoyl-ACP in the cytosol. 6-methyl-trans-oct-2-enoyl-ACP:NAD+ oxidoreductase (A-specific) (EC 1.3.1.0), encoded by peg.407.
- H+ + Malonyl-acyl-carrierprotein- + 6-methyl-octanoyl-ACP => CO2 + ACP + 8-methyl-3-oxo-decanoyl-ACP in the cytosol. 6-methyl-octanoyl-ACP:malonyl-[acyl-carrier-protein] C-acyltransferase (decarboxylating) (EC 2.3.1.0), encoded by peg.359 and peg.53.
- NADPH + H+ + 8-methyl-3-oxo-decanoyl-ACP <=> NADP + 8-methyl-3-hydroxy-decanoyl-ACP in the cytosol. 8-methyl-3-oxo-decanoyl-ACP:NADP+ oxidoreductase (EC 1.1.1.0), encoded by peg.666.
- 8-methyl-3-hydroxy-decanoyl-ACP <=> H2O + 8-methyl-trans-dec-2-enoyl-ACP in the cytosol. 8-methyl-3-hydroxy-decanoyl-ACP hydro-lyase (EC 4.2.1.0), encoded by peg.280.
- NADH + H+ + 8-methyl-trans-dec-2-enoyl-ACP => NAD + 8-methyl-decanoyl-ACP in the cytosol. 8-methyl-trans-dec-2-enoyl-ACP:NAD+ oxidoreductase (A-specific) (EC 1.3.1.0), encoded by peg.407.
- H+ + Malonyl-acyl-carrierprotein- + 8-methyl-decanoyl-ACP => CO2 + ACP + 10-methyl-3-oxo-dodecanoyl-ACP in the cytosol. 8-methyl-decanoyl-ACP:malonyl-[acyl-carrier-protein] C-acyltransferase (decarboxylating) (EC 2.3.1.0), encoded by peg.359 and peg.53.
- NADPH + H+ + 10-methyl-3-oxo-dodecanoyl-ACP <=> NADP + 10-methyl-3-hydroxy-dodecanoyl-ACP in the cytosol. 10-methyl-3-oxo-dodecanoyl-ACP:NADP+ oxidoreductase (EC 1.1.1.0), encoded by peg.666.
- 10-methyl-3-hydroxy-dodecanoyl-ACP <=> H2O + 10-methyl-trans-dodec-2-enoyl-ACP in the cytosol. 10-methyl-3-hydroxy-dodecanoyl-ACP hydro-lyase (EC 4.2.1.0), encoded by peg.280.
- NADH + H+ + 10-methyl-trans-dodec-2-enoyl-ACP => NAD + 10-methyl-dodecanoyl-ACP in the cytosol. 10-methyl-trans-dodec-2-enoyl-ACP:NAD+ oxidoreductase (A-specific) (EC 1.3.1.0), encoded by peg.407.
- H+ + Malonyl-acyl-carrierprotein- + 10-methyl-dodecanoyl-ACP => CO2 + ACP + 12-methyl-3-oxo-tetra-decanoyl-ACP in the cytosol. 10-methyl-dodecanoyl-ACP:malonyl-[acyl-carrier-protein] C-acyltransferase (decarboxylating) (EC 2.3.1.0), encoded by peg.359 and peg.53.
- NADPH + H+ + 12-methyl-3-oxo-tetra-decanoyl-ACP <=> NADP + 12-methyl-3-hydroxy-tetra-decanoyl-ACP in the cytosol. 12-methyl-3-oxo-tetra-decanoyl-ACP:NADP+ oxidoreductase (EC 1.1.1.0), encoded by peg.666.
- 12-methyl-3-hydroxy-tetra-decanoyl-ACP <=> H2O + 12-methyl-trans-tetra-dec-2-enoyl-ACP in the cytosol. 12-methyl-3-hydroxy-tetra-decanoyl-ACP hydro-lyase (EC 4.2.1.0), encoded by peg.280.
- NADH + H+ + 12-methyl-trans-tetra-dec-2-enoyl-ACP => NAD + 12-methyl-tetra-decanoyl-ACP in the cytosol. 12-methyl-trans-tetra-dec-2-enoyl-ACP:NAD+ oxidoreductase (A-specific) (EC 1.3.1.0), encoded by peg.407.
- H+ + Malonyl-acyl-carrierprotein- + 12-methyl-tetra-decanoyl-ACP => CO2 + ACP + 14-methyl-3-oxo-hexa-decanoyl-ACP in the cytosol. 12-methyl-tetra-decanoyl-ACP:malonyl-[acyl-carrier-protein] C-acyltransferase (decarboxylating) (EC 2.3.1.0), encoded by peg.359 and peg.53.
- NADPH + H+ + 14-methyl-3-oxo-hexa-decanoyl-ACP <=> NADP + 14-methyl-3-hydroxy-hexa-decanoyl-ACP in the cytosol. 14-methyl-3-oxo-hexa-decanoyl-ACP:NADP+ oxidoreductase (EC 1.1.1.0), encoded by peg.666.
- 14-methyl-3-hydroxy-hexa-decanoyl-ACP <=> H2O + 14-methyl-trans-hexa-dec-2-enoyl-ACP in the cytosol. 14-methyl-3-hydroxy-hexa-decanoyl-ACP hydro-lyase (EC 4.2.1.0), encoded by peg.280.
- NADH + H+ + 14-methyl-trans-hexa-dec-2-enoyl-ACP => NAD + 14-methyl-hexa-decanoyl-ACP in the cytosol. 14-methyl-trans-hexa-dec-2-enoyl-ACP:NAD+ oxidoreductase (A-specific) (EC 1.3.1.0), encoded by peg.407.
- NADPH + H+ + 4-methyl-3-oxo-pentanoyl-ACP <=> NADP + 4-methyl-3-hydroxy-pentanoyl-ACP in the cytosol. 4-methyl-3-oxo-pentanoyl-ACP:NADP+ oxidoreductase (EC 1.1.1.0), encoded by peg.666.
- 4-methyl-3-hydroxy-pentanoyl-ACP <=> H2O + 4-methyl-trans-pent-2-enoyl-ACP in the cytosol. 4-methyl-3-hydroxy-pentanoyl-ACP hydro-lyase (EC 4.2.1.0), encoded by peg.280.
- NADH + H+ + 4-methyl-trans-pent-2-enoyl-ACP => NAD + 4-methyl-pentanoyl-ACP in the cytosol. 4-methyl-trans-pent-2-enoyl-ACP:NAD+ oxidoreductase (A-specific) (EC 1.3.1.0), encoded by peg.407.
- H+ + Malonyl-acyl-carrierprotein- + 4-methyl-pentanoyl-ACP => CO2 + ACP + 6-methyl-3-oxo-heptanoyl-ACP in the cytosol. 4-methyl-pentanoyl-ACP:malonyl-[acyl-carrier-protein] C-acyltransferase (decarboxylating) (EC 2.3.1.0), encoded by peg.359 and peg.53.
- NADPH + H+ + 6-methyl-3-oxo-heptanoyl-ACP <=> NADP + 6-methyl-3-hydroxy-heptanoyl-ACP in the cytosol. 6-methyl-3-oxo-heptanoyl-ACP:NADP+ oxidoreductase (EC 1.1.1.0), encoded by peg.666.
- 6-methyl-3-hydroxy-heptanoyl-ACP <=> H2O + 6-methyl-trans-hept-2-enoyl-ACP in the cytosol. 6-methyl-3-hydroxy-heptanoyl-ACP hydro-lyase (EC 4.2.1.0), encoded by peg.280.
- NADH + H+ + 6-methyl-trans-hept-2-enoyl-ACP => NAD + 6-methyl-heptanoyl-ACP in the cytosol. 6-methyl-trans-hept-2-enoyl-ACP:NAD+ oxidoreductase (A-specific) (EC 1.3.1.0), encoded by peg.407.
- H+ + Malonyl-acyl-carrierprotein- + 6-methyl-heptanoyl-ACP => CO2 + ACP + 8-methyl-3-oxo-nonanoyl-ACP in the cytosol. 6-methyl-heptanoyl-ACP:malonyl-[acyl-carrier-protein] C-acyltransferase (decarboxylating) (EC 2.3.1.0), encoded by peg.359 and peg.53.
- NADPH + H+ + 8-methyl-3-oxo-nonanoyl-ACP <=> NADP + 8-methyl-3-hydroxy-nonanoyl-ACP in the cytosol. 8-methyl-3-oxo-nonanoyl-ACP:NADP+ oxidoreductase (EC 1.1.1.0), encoded by peg.666.
- 8-methyl-3-hydroxy-nonanoyl-ACP <=> H2O + 8-methyl-trans-non-2-enoyl-ACP in the cytosol. 8-methyl-3-hydroxy-nonanoyl-ACP hydro-lyase (EC 4.2.1.0), encoded by peg.280.
- NADH + H+ + 8-methyl-trans-non-2-enoyl-ACP => NAD + 8-methyl-nonanoyl-ACP in the cytosol. 8-methyl-trans-non-2-enoyl-ACP:NAD+ oxidoreductase (A-specific) (EC 1.3.1.0), encoded by peg.407.
- H+ + Malonyl-acyl-carrierprotein- + 8-methyl-nonanoyl-ACP => CO2 + ACP + 10-methyl-3-oxo-undecanoyl-ACP in the cytosol. 8-methyl-nonanoyl-ACP:malonyl-[acyl-carrier-protein] C-acyltransferase (decarboxylating) (EC 2.3.1.0), encoded by peg.359 and peg.53.
- NADPH + H+ + 10-methyl-3-oxo-undecanoyl-ACP <=> NADP + 10-methyl-3-hydroxy-undecanoyl-ACP in the cytosol. 10-methyl-3-oxo-undecanoyl-ACP:NADP+ oxidoreductase (EC 1.1.1.0), encoded by peg.666.
- 10-methyl-3-hydroxy-undecanoyl-ACP <=> H2O + 10-methyl-trans-undec-2-enoyl-ACP in the cytosol. 10-methyl-3-hydroxy-undecanoyl-ACP hydro-lyase (EC 4.2.1.0), encoded by peg.280.
- NADH + H+ + 10-methyl-trans-undec-2-enoyl-ACP => NAD + 10-methyl-undecanoyl-ACP in the cytosol. 10-methyl-trans-undec-2-enoyl-ACP:NAD+ oxidoreductase (A-specific) (EC 1.3.1.0), encoded by peg.407.
- H+ + Malonyl-acyl-carrierprotein- + 10-methyl-undecanoyl-ACP => CO2 + ACP + 12-methyl-3-oxo-tridecanoyl-ACP in the cytosol. 10-methyl-undecanoyl-ACP:malonyl-[acyl-carrier-protein] C-acyltransferase (decarboxylating) (EC 2.3.1.0), encoded by peg.359 and peg.53.
- NADPH + H+ + 12-methyl-3-oxo-tridecanoyl-ACP <=> NADP + 12-methyl-3-hydroxy-tridecanoyl-ACP in the cytosol. 12-methyl-3-oxo-tridecanoyl-ACP:NADP+ oxidoreductase (EC 1.1.1.0), encoded by peg.666.
- 12-methyl-3-hydroxy-tridecanoyl-ACP <=> H2O + 12-methyl-trans-tridec-2-enoyl-ACP in the cytosol. 12-methyl-3-hydroxy-tridecanoyl-ACP hydro-lyase (EC 4.2.1.0), encoded by peg.280.
- NADH + H+ + 12-methyl-trans-tridec-2-enoyl-ACP => NAD + 12-methyl-tridecanoyl-ACP in the cytosol. 12-methyl-trans-tridec-2-enoyl-ACP:NAD+ oxidoreductase (A-specific) (EC 1.3.1.0), encoded by peg.407.
- H+ + Malonyl-acyl-carrierprotein- + 12-methyl-tridecanoyl-ACP => CO2 + ACP + 14-methyl-3-oxo-pentadecanoyl-ACP in the cytosol. 12-methyl-tridecanoyl-ACP:malonyl-[acyl-carrier-protein] C-acyltransferase (decarboxylating) (EC 2.3.1.0), encoded by peg.359 and peg.53.
- NADPH + H+ + 14-methyl-3-oxo-pentadecanoyl-ACP <=> NADP + 14-methyl-3-hydroxy-pentadecanoyl-ACP in the cytosol. 14-methyl-3-oxo-pentadecanoyl-ACP:NADP+ oxidoreductase (EC 1.1.1.0), encoded by peg.666.
- 14-methyl-3-hydroxy-pentadecanoyl-ACP <=> H2O + 14-methyl-trans-pentadec-2-enoyl-ACP in the cytosol. 14-methyl-3-hydroxy-pentadecanoyl-ACP hydro-lyase (EC 4.2.1.0), encoded by peg.280.
- NADH + H+ + 14-methyl-trans-pentadec-2-enoyl-ACP => NAD + 14-methyl-pentadecanoyl-ACP in the cytosol. 14-methyl-trans-pentadec-2-enoyl-ACP:NAD+ oxidoreductase (A-specific) (EC 1.3.1.0), encoded by peg.407.
- Undecaprenyl-diphospho-N-acetylmuramoyl--N-acetylglucosamine-L-ala-D-glu-meso-2-6-diaminopimeloyl-D-ala-D-ala + Peptidoglycan polymer (n-1 subunits) <=> Bactoprenyl diphosphate + Peptidoglycan polymer (n subunits) in the cytosol. Peptidoglycan subunit synthesis, encoded by INITIALGAPFILLING.
- H2O + Bactoprenyl diphosphate => Phosphate + H+ + Undecaprenylphosphate in the cytosol. Undecaprenyl-diphosphate phosphohydrolase (EC 3.6.1.27), encoded by INITIALGAPFILLING.
- Undecaprenylphosphate + UDP-N-acetylmuramoyl-L-alanyl-D-glutamyl-6-carboxy-L-lysyl-D-alanyl- D-alanine <=> UMP + Undecaprenyl-diphospho-N-acetylmuramoyl-L-alanyl-D-glutamyl-meso-2-6-diaminopimeloyl-D-alanyl-D-alanine in the cytosol. UDPMurAc(oyl-L-Ala-D-gamma-Glu-L-Lys-D-Ala-D-Ala):undecaprenyl- (EC 2.7.8.13), encoded by INITIALGAPFILLING.
- ATP + UMP <=> ADP + UDP in the cytosol. ATP:nucleoside-phosphate phosphotransferase (EC 2.7.4.4), encoded by (peg.743) or (peg.746).
- UDP-N-acetylglucosamine + Undecaprenyl-diphospho-N-acetylmuramoyl-L-alanyl-D-glutamyl-meso-2-6-diaminopimeloyl-D-alanyl-D-alanine <=> UDP + Undecaprenyl-diphospho-N-acetylmuramoyl--N-acetylglucosamine-L-ala-D-glu-meso-2-6-diaminopimeloyl-D-ala-D-ala in the cytosol. UDP-N-acetylglucosamine-N-acetylmuramyl-(pentapeptide)pyrophosphoryl-undecaprenol N-acetylglucosamine transferase (EC 2.4.1.227), encoded by INITIALGAPFILLING.
- ATP + NH3 + Undecaprenyl-diphospho-N-acetylmuramoyl--N-acetylglucosamine-L-ala-D-glu-meso-2-6-diaminopimeloyl-D-ala-D-ala => ADP + Phosphate + H+ + Undecaprenyl-diphospho-N-acetylmuramoyl-(N-acetylglucosamine)-L-alanyl-D-glutaminyl-meso-2,6-diaminopimeloyl-D-alanyl-D-alanine in the cytosol. Undecaprenyl-diphospho-N-acetylmuramoyl-(N-acetylglucosamine)- (EC 6.3.1.2), encoded by peg.135.
- H2O [cytosol] + ATP [cytosol] + L-Methionine S-oxide [extracellular] => ADP [cytosol] + Phosphate [cytosol] + H+ [cytosol] + L-Methionine S-oxide [cytosol]. L-methionine S-oxide transport via ABC system, encoded by peg.132.
- FADH2 + Ubiquinone-8 => FAD + Ubiquinol-8 in the cytosol. succinate dehyrdogenase, encoded by (peg.24 and peg.43) or (peg.655 and peg.656).
- Glycerol-3-phosphate + Tetradecenoyl-ACP => ACP + 1-tetradec-7-enoyl-sn-glycerol 3-phosphate in the cytosol. glycerol-3-phosphate acyltransferase (C14:1) (EC 2.3.1.15), encoded by peg.360 and peg.86.
- Glycerol-3-phosphate + Dodecanoyl-ACP => ACP + 1-dodecanoyl-sn-glycerol 3-phosphate in the cytosol. glycerol-3-phosphate acyltransferase (C12:0) (EC 2.3.1.15), encoded by peg.360 and peg.86.
- H2O + Gly-Tyr <=> Glycine + L-Tyrosine in the cytosol. Gly-Try aminopeptidase (EC 3.4.11.2), encoded by (peg.267 and peg.268) or (peg.547).
- H2O + gly-glu-L <=> L-Glutamate + Glycine in the cytosol. aminopeptidase, encoded by (peg.267 and peg.268) or (peg.547).
- L-Glutamate [extracellular] + H+ [extracellular] <=> L-Glutamate [cytosol] + H+ [cytosol]. GLUt2, encoded by peg.799.
- H2O + ala-L-glu-L <=> L-Glutamate + L-Alanine in the cytosol. aminopeptidase, encoded by (peg.267 and peg.268) or (peg.547).
- L-Glutamate [extracellular] + Na+_Na [extracellular] <=> L-Glutamate [cytosol] + Na+_Na [cytosol]. GLUt4i, encoded by peg.799.
- 2-Oxoglutarate + 4-Hydroxy-L-glutamate <=> L-Glutamate + 4-Hydroxy-2-oxoglutarate in the cytosol. 4-Hydroxy-L-glutamate:2-oxoglutarate aminotransferase (EC 2.6.1.23), encoded by peg.589.
- ATP + L-Glutamate + 10-Formyltetrahydrofolate => ADP + Phosphate + H+ + 10-Formyl-THF-L-glutamate in the cytosol. 10-Formyltetrahydrofolate:L-glutamate ligase (ADP-forming) (EC 6.3.2.12), encoded by peg.631.
- L-Glutamate <=> D-Glutamate in the cytosol. L-Glutamate racemase (EC 5.1.1.3), encoded by AUTOCOMPLETION.
- ATP + D-Glutamate + UDP-N-acetylmuramoyl-L-alanine => ADP + Phosphate + H+ + UDP-N-acetylmuramoyl-L-alanyl-D-glutamate in the cytosol. UDP-N-acetylmuramoyl-L-alanine:D-glutamate ligase(ADP-forming) (EC 6.3.2.9), encoded by AUTOCOMPLETION.
- ATP + meso-2,6-Diaminopimelate + UDP-N-acetylmuramoyl-L-alanyl-D-glutamate => ADP + Phosphate + H+ + UDP-N-acetylmuramoyl-L-alanyl-D-gamma-glutamyl-meso-2-6-diaminopimelate in the cytosol. UDP-N-acetylmuramoyl-L-alanyl-D-glutamate:meso-2,6- (EC 6.3.2.13), encoded by AUTOCOMPLETION.
- ATP + Ala-Ala + UDP-N-acetylmuramoyl-L-alanyl-D-gamma-glutamyl-meso-2-6-diaminopimelate => ADP + Phosphate + H+ + UDP-N-acetylmuramoyl-L-alanyl-D-glutamyl-6-carboxy-L-lysyl-D-alanyl- D-alanine in the cytosol. UDP-N-acetylmuramoyl-L-alanyl-D-glutamyl-meso-2,6- (EC 6.3.2.15), encoded by INITIALGAPFILLING.
- 2-Oxoglutarate + L-Phenylalanine <=> L-Glutamate + Phenylpyruvate in the cytosol. L-Phenylalanine:2-oxoglutarate aminotransferase (EC 2.6.1.1, 2.6.1.9), encoded by AUTOCOMPLETION.
- 2-Oxoglutarate + L-Tyrosine <=> L-Glutamate + p-hydroxyphenylpyruvate in the cytosol. L-Tyrosine:2-oxoglutarate aminotransferase (EC 2.6.1.1, 2.6.1.9), encoded by AUTOCOMPLETION.
- L-Glutamine + D-fructose-6-phosphate <=> L-Glutamate + D-Glucosamine phosphate in the cytosol. L-Glutamine:D-fructose-6-phosphate aminotransferase (hexose (EC 2.6.1.16), encoded by AUTOCOMPLETION.
- 2-Oxoglutarate + L-Isoleucine <=> L-Glutamate + 3MOP in the cytosol. L-Isoleucine:2-oxoglutarate aminotransferase (EC 2.6.1.42), encoded by AUTOCOMPLETION.
- 2-Oxoglutarate + N-Succinyl-L-2,6-diaminopimelate <=> L-Glutamate + N-Succinyl-L-2-amino-6-oxopimelate in the cytosol. N-Succinyl-L-2,6-diaminoheptanedioate:2-ocoglytarate (EC 2.6.1.17), encoded by AUTOCOMPLETION.
- NAD + CoA + 3MOP <=> NADH + CO2 + 2-Methylbutyryl-CoA in the cytosol. (S)-3-methyl-2-oxopentanoate:NAD+ 2-oxidoreductase (EC 1.2.1.25), encoded by AUTOCOMPLETION.
- Acetyl-CoA + D-Glucosamine phosphate => CoA + H+ + N-Acetyl-D-glucosamine 6-phosphate in the cytosol. Acetyl-CoA:D-glucosamine-6-phosphate N-acetyltransferase (EC 2.3.1.4), encoded by AUTOCOMPLETION.
- N-Acetyl-D-glucosamine 6-phosphate <=> N-Acetyl-D-glucosamine1-phosphate in the cytosol. N-Acetyl-D-glucosamine 1-phosphate 1,6-phosphomutase (EC 5.4.2.3), encoded by AUTOCOMPLETION.
- UTP + N-Acetyl-D-glucosamine1-phosphate <=> PPi + UDP-N-acetylglucosamine in the cytosol. UTP:N-acetyl-alpha-D-glucosamine-1-phosphate uridylyltransferase (EC 2.7.7.23), encoded by AUTOCOMPLETION.
- UDP-N-acetylglucosamine + Phosphoenolpyruvate <=> Phosphate + H+ + UDP-N-acetylglucosamine enolpyruvate in the cytosol. Phosphoenolpyruvate:UDP-N-acetyl-D-glucosamine (EC 2.5.1.7), encoded by INITIALGAPFILLING.
- NADPH + H+ + UDP-N-acetylglucosamine enolpyruvate => NADP + UDP-MurNAc in the cytosol. UDP-N-acetylmuramate:NADP+ oxidoreductase (EC 1.1.1.158, 1.3.1.98), encoded by AUTOCOMPLETION.
- ATP + L-Alanine + UDP-MurNAc => ADP + Phosphate + H+ + UDP-N-acetylmuramoyl-L-alanine in the cytosol. UDP-N-acetylmuramate:L-alanine ligase (ADP-forming) (EC 6.3.2.8), encoded by AUTOCOMPLETION.
- UDP-N-acetylglucosamine + HMA => UDP-3-O-(beta-hydroxymyristoyl)-N-acetylglucosamine + ACP in the cytosol. (R)-3-Hydroxytetradecanoly-[acyl-carrier-protein]:UDP-N-acetyl- (EC 2.3.1.129), encoded by INITIALGAPFILLING.
- H2O + UDP-3-O-(beta-hydroxymyristoyl)-N-acetylglucosamine <=> Acetate + UDP-3-O-(beta-hydroxymyristoyl)-D-glucosamine in the cytosol. UDP-3-O-acetylglucosamine deacetylase (EC 3.5.1.-), encoded by INITIALGAPFILLING.
- ATP + CoA + Acetate + H+ <=> PPi + AMP + Acetyl-CoA in the cytosol. Acetate:CoA ligase (AMP-forming) (EC 6.2.1.1), encoded by AUTOCOMPLETION.
- Acetyl-CoA + Formate <=> CoA + Pyruvate in the cytosol. Acetyl-CoA:formate C-acetyltransferase (EC 2.3.1.54), encoded by AUTOCOMPLETION.
- Pyruvate + H+ + Glyceraldehyde3-phosphate => CO2 + 1-deoxy-D-xylulose5-phosphate in the cytosol. 1-Deoxy-D-xylulose-5-phosphate pyruvate-lyase (carboxylating) (EC 2.2.1.7), encoded by AUTOCOMPLETION.
- ATP + L-Tyrosine + L-Cysteine + 1-deoxy-D-xylulose5-phosphate => H2O + CO2 + PPi + AMP + L-Alanine + 4-Methyl-5--2-phosphoethyl-thiazole + 4-Hydroxy-benzylalcohol in the cytosol. thiazole phosphate synthesis, encoded by peg.372 and peg.717 and peg.718 and peg.831.
- H2O + H+ + met-L-ala-L <=> L-Alanine + L-Methionine in the cytosol. aminopeptidase, encoded by (peg.267 and peg.268) or (peg.547).
- H2O + ala-L-Thr-L <=> L-Alanine + L-Threonine in the cytosol. aminopeptidase, encoded by (peg.267 and peg.268) or (peg.547).
- H2O + Ala-Gln <=> L-Alanine + L-Glutamine in the cytosol. aminopeptidase (EC 3.4.13.18), encoded by (peg.267 and peg.268) or (peg.547).
- H2O + L-alanylglycine <=> Glycine + L-Alanine in the cytosol. aminopeptidase (EC 3.4.13.18), encoded by (peg.267 and peg.268) or (peg.547).
- H2O + Gly-Phe <=> Glycine + L-Phenylalanine in the cytosol. Gly-Phe aminopeptidase (EC 3.4.11.2), encoded by (peg.267 and peg.268) or (peg.547).
- H2O + gly-asp-L <=> Glycine + L-Aspartate in the cytosol. aminopeptidase (EC 3.4.13.18), encoded by (peg.267 and peg.268) or (peg.547).
- H2O + Cys-Gly <=> Glycine + L-Cysteine in the cytosol. membrane alanyl aminopeptidase (EC 3.4.11.2), encoded by (peg.267 and peg.268) or (peg.547).
- H2O + Gly-Gln <=> Glycine + L-Glutamine in the cytosol. aminopeptidase (EC 3.4.13.18), encoded by (peg.267 and peg.268) or (peg.547).
- H2O + Gly-Leu <=> Glycine + L-Leucine in the cytosol. Gly-Leu aminopeptidase (EC 3.4.11.2), encoded by (peg.267 and peg.268) or (peg.547).
- H2O + gly-asn-L <=> Glycine + L-Asparagine in the cytosol. aminopeptidase, encoded by (peg.267 and peg.268) or (peg.547).
- H2O + Gly-Met <=> Glycine + L-Methionine in the cytosol. aminopeptidase (EC 3.4.13.18), encoded by (peg.267 and peg.268) or (peg.547).
- H2O + O2 + Glycine => NH3 + H2O2 + Glyoxalate in the cytosol. Aminoacetic acid:oxygen oxidoreductase (deaminating) (EC 1.4.3.3), encoded by peg.353.
- H2O + Gly-Cys <=> Glycine + L-Cysteine in the cytosol. Gly-Cys aminopeptidase (EC 3.4.11.2), encoded by (peg.267 and peg.268) or (peg.547).
- Homocysteine + 5-Methyltetrahydrofolate <=> L-Methionine + Tetrahydrofolate in the cytosol. 5-Methyltetrahydrofolate:L-homocysteine S-methyltransferase (EC 2.1.1.14), encoded by AUTOCOMPLETION.
- H2O + Ala-Leu <=> L-Alanine + L-Leucine in the cytosol. aminopeptidase (EC 3.4.13.18), encoded by (peg.267 and peg.268) or (peg.547).
- H2O + ala-L-asp-L <=> L-Alanine + L-Aspartate in the cytosol. aminopeptidase (EC 3.4.13.18), encoded by (peg.267 and peg.268) or (peg.547).
- H2O + Ala-His <=> L-Alanine + L-Histidine in the cytosol. aminopeptidase (EC 3.4.13.18), encoded by (peg.267 and peg.268) or (peg.547).
- L-Alanine [extracellular] + Na+_Na [extracellular] <=> L-Alanine [cytosol] + Na+_Na [cytosol]. Sodium-alaninie symporter, encoded by peg.368 and peg.516.
- L-Alanine <=> D-Alanine in the cytosol. L-Alanine racemase (EC 5.1.1.1), encoded by AUTOCOMPLETION.
- ATP + 2 D-Alanine => ADP + Phosphate + H+ + Ala-Ala in the cytosol. D-AlanineD-Alanine ligase (ADP-forming) (EC 6.3.2.4), encoded by AUTOCOMPLETION.
- PAN [extracellular] + Na+_Na [extracellular] <=> PAN [cytosol] + Na+_Na [cytosol]. Pantothenate sodium symporter, encoded by AUTOCOMPLETION.
- L-Aspartate + Carbamoylphosphate => Phosphate + 2 H+ + N-Carbamoyl-L-aspartate in the cytosol. Carbamoyl-phosphate:L-aspartate carbamoyltransferase (EC 2.1.3.2), encoded by peg.752.
- H2O + S-Dihydroorotate <=> H+ + N-Carbamoyl-L-aspartate in the cytosol. (S)-Dihydroorotate amidohydrolase (EC 3.5.2.3), encoded by peg.544.
- O2 + L-Aspartate => H2O2 + H+ + Iminoaspartate in the cytosol. L-aspartate oxidase (EC 1.4.3.16), encoded by AUTOCOMPLETION.
- ATP + NH3 + L-Aspartate => PPi + AMP + L-Asparagine in the cytosol. L-Aspartate:ammonia ligase (AMP-forming) (EC 6.3.1.1, 6.3.5.4), encoded by AUTOCOMPLETION.